Tryptophan metabolism in Erythrobacter litoralis (strain HTCC2594)
Subsystem of Path2Models BMID000000141176, a genome-scale metabolic model of Erythrobacter litoralis (strain HTCC2594). It holds 26 reactions and 32 genes.
The model assigns no subsystems; reactions are grouped by the KEGG pathway of their KEGG reaction, so a group may be only a fragment of its pathway. Arrows are two-way because the pipeline did not curate directions.

1. (S)-3-Hydroxybutanoyl-CoA hydro-lyase (MNXR1863_i), EC 4.2.1.-, 4.2.1.116, 4.2.1.17, 4.2.1.55
   H2O + crotonoyl-CoA(4-) ⇌ (S)-3-hydroxybutanoyl-CoA(4-)  (intracellular)
   Genes: ELI_00050 or ELI_03470 or ELI_06025 or ELI_10030 or ELI_10035 or MetaCyc_GHLE_204_MONOMER or MetaCyc_GHLE_1468_MONOMER or MetaCyc_GHLE_2181_MONOMER
   KEGG R03026

2. (S)-3-Hydroxybutanoyl-CoA:NAD+ oxidoreductase (MNXR2899_i), EC 1.1.1.157, 1.1.1.211, 1.1.1.35
   H(+) + NADH(2-) + acetoacetyl-CoA(4-) ⇌ (S)-3-hydroxybutanoyl-CoA(4-) + NAD(+)  (intracellular)
   Genes: ELI_00320 or ELI_14180
   KEGG R01975

3. 2-oxoadipate dehydrogenase complex (MNXR103_i), EC 1.2.1.52, 1.2.4.2, 1.8.1.4, 2.3.1.61
   CoA + 2-oxoadipate(2-) + NAD(+) ⇌ NADH(2-) + CO(2) + glutaryl-CoA(5-)  (intracellular)
   Genes: ELI_08000
   KEGG R01933

4. Glutaryl-CoA:(acceptor) 2,3-oxidoreductase (decarboxylating) (MNXR58248_i), EC 1.3.8.6, 1.3.99.7
   CO(2) + crotonoyl-CoA(4-) + a reduced electron-transfer flavoprotein ⇌ Electron-transferring flavoprotein + glutaryl-CoA(5-)  (intracellular)
   Genes: ELI_09200
   KEGG R02488

5. L-tryptophan:oxygen 2-oxidoreductase (decarboxylating) (MNXR7538_i), EC 1.13.12.3
   dioxygen + L-tryptophan zwitterion ⇌ CO(2) + H2O + indole-3-acetamide  (intracellular)
   KEGG R00679

6. Indole-3-acetamide amidohydrolase (MNXR55042_i), EC 3.5.1.4
   H2O + indole-3-acetamide ⇌ NH4(+) + indole-3-acetate  (intracellular)
   Genes: ELI_01120 or ELI_08020 or MetaCyc_GHLE_234_MONOMER or MetaCyc_GHLE_1636_MONOMER
   KEGG R03096

7. Indole-3-acetaldehyde:NAD+ oxidoreductase (MNXR654_i), EC 1.2.1.3
   H2O + indole-3-acetaldehyde + NAD(+) ⇌ 2 H(+) + NADH(2-) + indole-3-acetate  (intracellular)
   Genes: MetaCyc_GHLE_1779_MONOMER
   KEGG R02678

8. 5-Hydroxyindoleacetaldehyde:NAD+ oxidoreductase (MNXR275_i), EC 1.2.1.3
   2 H(+) + NADH(2-) + (5-hydroxyindol-3-yl)acetate ⇌ (5-hydroxyindol-3-yl)acetaldehyde + H2O + NAD(+)  (intracellular)
   Genes: MetaCyc_GHLE_1779_MONOMER
   KEGG R04903

9. Indole-3-acetamide hydro-lyase (MNXR15529_i), EC 4.2.1.84
   indole-3-acetamide ⇌ indole-3-acetonitrile + H2O  (intracellular)
   Genes: MetaCyc_GHLE_1522_MONOMER
   KEGG R04020

10. Acetyl-CoA:acetyl-CoA C-acetyltransferase (MNXR341_i), EC 2.3.1.16, 2.3.1.9
   CoA + acetoacetyl-CoA(4-) ⇌ 2 acetyl-CoA(4-)  (intracellular)
   Genes: ELI_00045 or ELI_00285 or ELI_01475 or ELI_06705 or ELI_12035 or ELI_12090
   KEGG R00238

11. substrate,reduced-flaboprotein:oxygen oxidoreductase (RH-hydroxylating or -epoxidizing) (MNXR21194_i), EC 1.14.14.1
   H2O + an oxidized flavoprotein + 6-hydroxymelatonin ⇌ melatonin + a reduced flavoprotein + dioxygen  (intracellular)
   Genes: ELI_00100
   KEGG R03629

12. melatonin:oxygen 2,3-dioxygenase (indole-decyclizing) (MNXR3477_i), EC 1.13.11.42, 1.13.11.52
   melatonin + dioxygen ⇌ N1-acetyl-N2-formyl-5-methoxykynuramine  (intracellular)
   Genes: ELI_06040
   KEGG R03628

13. L-tryptophan:oxygen 2,3-oxidoreductase (decyclizing) (MNXR5138_i), EC 1.13.11.11, 1.13.11.52
   dioxygen + L-tryptophan zwitterion ⇌ N-formyl-L-kynurenine zwitterion  (intracellular)
   Genes: ELI_06040 or ELI_14140
   KEGG R00678

14. N-Formyl-L-kynurenine amidohydrolase (MNXR2258_i), EC 3.5.1.9
   H(+) + L-kynurenine zwitterion + formate ⇌ N-formyl-L-kynurenine zwitterion + H2O  (intracellular)
   Genes: ELI_14145
   KEGG R01959

15. Formylkynurenine hydrolase (MNXR3226_i), EC 3.7.1.3
   H(+) + N-formylanthranilate + L-alanine zwitterion ⇌ N-formyl-L-kynurenine zwitterion + H2O  (intracellular)
   Genes: ELI_14150
   KEGG R03936

16. 5-hydroxytryptamine:oxygen 2,3-dioxygenase (indole-decyclizing) (MNXR32429_i), EC 1.13.11.42, 1.13.11.52
   Formyl-5-hydroxykynurenamine ⇌ serotonin + dioxygen  (intracellular)
   Genes: ELI_06040
   KEGG R02909

17. 5-hydroxy-L-tryptophan:oxygen 2,3-dioxygenase (indole-decyclizing) (MNXR277_i), EC 1.13.11.42, 1.13.11.52
   dioxygen + 5-hydroxy-L-tryptophan zwitterion ⇌ 5-hydroxy-N-formylkynurenine  (intracellular)
   Genes: ELI_06040
   KEGG R02702

18. Aryl-formylamine amidohydrolase (MNXR9863_i), EC 3.5.1.9
   H2O + 5-hydroxy-N-formylkynurenine ⇌ H(+) + 5-hydroxy-L-kynurenine + formate  (intracellular)
   Genes: ELI_14145
   KEGG R04911

19. N-Formylanthranilate amidohydrolase (MNXR9861_i), EC 3.5.1.9
   H2O + N-formylanthranilate ⇌ H(+) + anthranilate + formate  (intracellular)
   Genes: ELI_14145
   KEGG R00988

20. L-Kynurenine hydrolase (MNXR3184_i), EC 3.7.1.3
   H2O + L-kynurenine zwitterion ⇌ H(+) + anthranilate + L-alanine zwitterion  (intracellular)
   Genes: ELI_14150 or MetaCyc_GHLE_2878_MONOMER
   KEGG R00987

21. 3-Hydroxy-L-kynurenine hydrolase (MNXR2978_i), EC 3.7.1.3
   H2O + 3-hydroxy-L-kynurenine zwitterion ⇌ H(+) + L-alanine zwitterion + 3-hydroxyanthranilate  (intracellular)
   Genes: ELI_14150 or MetaCyc_GHLE_2878_MONOMER
   KEGG R02668

22. R02670 (MNXR46091_i), EC 1.11.1.21, 1.11.1.6
   2 H(+) + 2 hydrogen peroxide + 2 superoxide + Cinnavalininate ⇌ 2 3-hydroxyanthranilate + 4 dioxygen  (intracellular)
   Genes: ELI_10465
   KEGG R02670

23. 3-Hydroxyanthranilate:oxygen 3,4-oxidoreductase (decyclizing) (MNXR153_i), EC 1.13.11.6
   H(+) + cis,cis-2-amino-3-(3-oxoprop-1-enyl)but-2-enedioate ⇌ 3-hydroxyanthranilate + dioxygen  (intracellular)
   KEGG R02665

24. L-Kynurenine,NADPH:oxygen oxidoreductase (3-hydroxylating) (MNXR3185_i), EC 1.14.13.9
   H2O + NADP(+) + 3-hydroxy-L-kynurenine zwitterion ⇌ H(+) + L-kynurenine zwitterion + dioxygen + NADPH  (intracellular)
   KEGG R01960

25. indole-3-ethanol:NADP+ oxidoreductase (MNXR6875_i), EC 1.1.1.-, 1.1.1.191, 1.1.1.2
   H(+) + indole-3-acetaldehyde + NADPH ⇌ tryptophol + NADP(+)  (intracellular)
   Genes: MetaCyc_GHLE_763_MONOMER
   KEGG R02680

26. R04293 (MNXR4558_i)
   H2O + quinolinate(2-) ⇌ cis,cis-2-amino-3-(3-oxoprop-1-enyl)but-2-enedioate  (intracellular)
   KEGG R04293

Genes: ELI_00320, ELI_14180, ELI_00050, ELI_03470, ELI_06025, ELI_10030, ELI_10035, MetaCyc_GHLE_204_MONOMER, MetaCyc_GHLE_1468_MONOMER, MetaCyc_GHLE_2181_MONOMER, ELI_00045, ELI_00285, ELI_01475, ELI_06705, ELI_12035, ELI_12090, ELI_09200, ELI_06040, ELI_14140, ELI_00100, ELI_14145, ELI_08000, ELI_14150, MetaCyc_GHLE_2878_MONOMER, ELI_01120, ELI_08020, MetaCyc_GHLE_234_MONOMER, MetaCyc_GHLE_1636_MONOMER, ELI_10465, MetaCyc_GHLE_1779_MONOMER, MetaCyc_GHLE_1522_MONOMER, MetaCyc_GHLE_763_MONOMER